One subsystem of bin_013 (David-Lee86/min-com-choc), a genome-scale metabolic model of an organism or community that the file does not name: 6 reactions and 5 genes.

- a palmitoyl-[acp] + a malonyl-[acp] + H+ => a 3-oxooctadecanoyl-[acp] + CO2 + a soluble [acyl-carrier protein] in the cytosol. 3-oxo-stearoyl-[acyl-carrier protein] synthase, encoded by bin_013_contig9_103264_104484_+.
- a 3-oxooctadecanoyl-[acp] + NADPH + H+ => a (3R)-3-hydroxyoctadecanoyl-[acp] + NADP+ in the cytosol. 3-oxo-stearoyl-[acyl-carrier protein] reductase, encoded by bin_013_contig52_5674_6459_+.
- a (3R)-3-hydroxyoctadecanoyl-[acp] => a (2E)-octadec-2-enoyl-[acp] + H2O in the cytosol. 3-hydroxystearoyl-[acyl-carrier protein] dehydratase, encoded by bin_013_contig24_23303_23821_+.
- a (2E)-octadec-2-enoyl-[acp] + NADPH + H+ => a stearoyl-[acp] + NADP+ in the cytosol. Enoyl-[acyl-carrier-protein] reductase [NADH], no gene assigned.
- a stearoyl-[acp] + H2O => stearate + a soluble [acyl-carrier protein] + H+ in the cytosol. fatty-acyl-ACP hydrolase, no gene assigned.
- stearate + coenzyme A + ATP => stearoyl-CoA + AMP + diphosphate in the cytosol. fatty-acid--CoA ligase (octadecanoate), encoded by (bin_013_contig58_26429_27820_-) or (bin_013_contig58_26127_26384_-).

Genes: bin_013_contig9_103264_104484_+, bin_013_contig52_5674_6459_+, bin_013_contig24_23303_23821_+, bin_013_contig58_26429_27820_-, bin_013_contig58_26127_26384_-

Subsystem: stearate biosynthesis IV